One subsystem of Lactobacillus kunkeei strain LAan (Tjmoutinho/Lactobacillus), a genome-scale metabolic model of Apilactobacillus kunkeei: 7 reactions and 4 genes.
The model file names no subsystems; reactions are grouped by the subsystem or pathway that their identifiers have in BiGG, VMH, KEGG or MetaCyc, so a group may be only a fragment of its pathway.

- ATP + L-Lysine + UDP-N-acetylmuramoyl-L-alanyl-D-glutamate ⇌ ADP + Phosphate + H+ + UDP-N-acetylmuramoyl-L-alanyl-D-glutamyl-L-lysine in the cytosol. UDP-N-acetylmuramoyl-L-alanyl-D-glutamate:L-lysine gamma-ligase (ADP-forming) (EC 6.3.2.7), encoded by 148814_._10_._peg_._756.
- H2O + Bactoprenyl diphosphate → Phosphate + 2 H+ + Undecaprenylphosphate in the cytosol. Undecaprenyl-diphosphate phosphohydrolase (EC 3.6.1.27), no gene assigned.
- Undecaprenylphosphate + UDPMurAc(oyl-L-Ala-D-gamma-Glu-L-Lys-D-Ala-D-Ala) ⇌ UMP + MurAc(oyl-L-Ala-D-gamma-Glu-L-Lys-D-Ala-D-Ala)-diphospho- undecaprenol in the cytosol. UDPMurAc(oyl-L-Ala-D-gamma-Glu-L-Lys-D-Ala-D-Ala):undecaprenyl-phosphate phospho-N-acetylmuramoyl-pentapeptide-transferase (EC 2.7.8.13), encoded by 148814_._10_._peg_._924.
- Undecaprenylphosphate + UDP-N-acetylmuramoyl-L-alanyl-D-glutamyl-6-carboxy-L-lysyl-D-alanyl- D-alanine ⇌ UMP + Undecaprenyl-diphospho-N-acetylmuramoyl-L-alanyl-D-glutamyl-meso-2-6-diaminopimeloyl-D-alanyl-D-alanine in the cytosol. UDP-N-acetylmuramoyl-L-alanyl-gamma-D-glutamyl-meso-2,6-diaminopimeloyl-D-alanyl-D-alanine:undecaprenyl-phosphate phospho-N-acetylmuramoyl-pentapeptide-transferase (EC 2.7.8.13), encoded by 148814_._10_._peg_._924.
- UDP-N-acetylglucosamine + Undecaprenyl-diphospho-N-acetylmuramoyl-L-alanyl-D-glutamyl-meso-2-6-diaminopimeloyl-D-alanyl-D-alanine ⇌ UDP + Undecaprenyl-diphospho-N-acetylmuramoyl--N-acetylglucosamine-L-ala-D-glu-meso-2-6-diaminopimeloyl-D-ala-D-ala in the cytosol. UDP-N-acetyl-D-glucosamine:undecaprenyl-diphospho-N-acetylmuramoyl-L-alanyl-gamma-D-glutamyl-meso-2,6-diaminopimeloyl-D-alanyl-D-alanine 4-beta-N-acetylglucosaminlytransferase (EC 2.4.1.227), encoded by 148814_._10_._peg_._922.
- UDP-N-acetylglucosamine + MurAc(oyl-L-Ala-D-gamma-Glu-L-Lys-D-Ala-D-Ala)-diphospho- undecaprenol ⇌ UDP + Undecaprenyl-diphospho-N-acetylmuramoyl-(N-acetylglucosamine)-L-alanyl-gamma-D-glutamyl-L-lysyl-D-alanyl-D-alanine in the cytosol. UDP-N-acetyl-D-glucosamine:N-acetyl-alpha-D-muramyl(oyl-L-Ala-gamma-D-Glu-L-Lys-D-Ala-D-Ala)-diphosphoundecaprenol 4-beta-N-acetylglucosaminlytransferase (EC 2.4.1.227), encoded by 148814_._10_._peg_._922.
- ATP + NH3 + Undecaprenyl-diphospho-N-acetylmuramoyl-(N-acetylglucosamine)-L-alanyl-gamma-D-glutamyl-L-lysyl-D-alanyl-D-alanine → ADP + Phosphate + H+ + Undecaprenyl-diphospho-N-acetylmuramoyl-(N-acetylglucosamine)-L-alanyl-D-isoglutaminyl-L-lysyl-D-alanyl-D-alanine in the cytosol. Undecaprenyl-diphospho-N-acetylmuramoyl-(N-acetylglucosamine)-L-alanyl-gamma-D-glutamyl-L-lysyl-D-alanyl-D-alanine:ammonia ligase (ADP-forming) (EC 6.3.5.-), encoded by 148814_._10_._peg_._748.

Subsystem: Peptidoglycan biosynthesis